seed.pwy69 in an organism or community that the file does not name
Subsystem of Bacillota_E_sp_3 (MetabioinfomicsLab/Sanguineti_2025_code), a genome-scale metabolic model of an organism or community that the file does not name. It holds 5 reactions and 1 gene.

1. L-leucine:NAD+ oxidoreductase(deaminating), EC 1.4.1.9
   H2O + NAD + L-Leucine ⇌ H+ + NADH + NH3 + 4MOP  (cytosol)
   Genes: mca_mca_bin_173119_contig_35183_2467_1421
   KEGG R01088; MetaNetX MNXR101096

2. L-Valine:NAD+ oxidoreductase(deaminating), EC 1.4.1.9
   H2O + NAD + L-Valine ⇌ H+ + NADH + NH3 + 3-Methyl-2-oxobutanoate  (cytosol)
   Genes: mca_mca_bin_173119_contig_35183_2467_1421
   KEGG R01434; MetaNetX MNXR105183

3. L-Isoleucine:NAD+ oxidoreductase(deaminating), EC 1.4.1.9
   H2O + NAD + L-Isoleucine ⇌ H+ + NADH + NH3 + 3MOP  (cytosol)
   Genes: mca_mca_bin_173119_contig_35183_2467_1421
   KEGG R02196; MetaNetX MNXR107368

4. (3R)-beta-Leucine:NAD+ oxidoreductase(deaminating), EC 1.4.1.9
   H2O + NAD + L-beta-Leucine ⇌ H+ + NADH + NH3 + beta-Ketoisocaproate  (cytosol)
   Genes: mca_mca_bin_173119_contig_35183_2467_1421

5. isoleucine dehydrogenase, EC 1.4.1.9
   H2O + NAD + L-Isoleucine ⇌ H+ + NADH + NH3 + (R)-2-Oxo-3-methylpentanoate  (cytosol)
   Genes: mca_mca_bin_173119_contig_35183_2467_1421